ecModel_batch (SysBioChalmers/EnzymeConstrained_humanModels): Alanine, aspartate and glutamate metabolism
Organism: Homo sapiens
49 reactions and 23 genes.

- asparagine [mitochondria] + H2O [mitochondria] + 8.7078e-05 prot_Q7L266 [extracellular] → aspartate [mitochondria] + H+ [mitochondria] + NH3 [mitochondria]. (No1), encoded by ASRGL1.
- AKG [mitochondria] + aspartate [mitochondria] + 6.3131e-07 prot_P00505 [extracellular] → glutamate [mitochondria] + OAA [mitochondria]. (No1), encoded by GOT2.
- glutamate + H2O + NAD+ → pmet_HMR_3802_REV in the mitochondria. (reversible) (arm), encoded by GLUD1 or GLUD2.
- 3.3467e-06 prot_P00367 [extracellular] + pmet_HMR_3802_REV [mitochondria] → AKG [mitochondria] + 2 H+ [mitochondria] + NADH [mitochondria] + NH3 [mitochondria]. (reversible) (No1), encoded by GLUD1.
- AKG + 2 H+ + NADH + NH3 → pmet_HMR_3802 in the mitochondria. (arm), encoded by GLUD1 or GLUD2.
- pmet_HMR_3802 [mitochondria] + 2.1368e-06 prot_P00367 [extracellular] → glutamate [mitochondria] + H2O [mitochondria] + NAD+ [mitochondria]. (No1), encoded by GLUD1.
- glutamate + H2O + NADP+ → pmet_HMR_3804_REV in the mitochondria. (reversible) (arm), encoded by GLUD1 or GLUD2.
- 6.9514e-07 prot_P00367 [extracellular] + pmet_HMR_3804_REV [mitochondria] → AKG [mitochondria] + 2 H+ [mitochondria] + NADPH [mitochondria] + NH3 [mitochondria]. (reversible) (No1), encoded by GLUD1.
- AKG + 2 H+ + NADPH + NH3 → pmet_HMR_3804 in the mitochondria. (arm), encoded by GLUD1 or GLUD2.
- 7.1685e-07 prot_P00367 [extracellular] + pmet_HMR_3804 [mitochondria] → glutamate [mitochondria] + H2O [mitochondria] + NADP+ [mitochondria]. (No1), encoded by GLUD1.
- glutamate [mitochondria] + OAA [mitochondria] + 6.3131e-07 prot_P00505 [extracellular] → AKG [mitochondria] + aspartate [mitochondria]. (reversible) (No1), encoded by GOT2.
- 3-sulfinoalanine [mitochondria] + AKG [mitochondria] + H+ [mitochondria] + 6.3131e-07 prot_P00505 [extracellular] → 3-sulfinylpyruvic acid [mitochondria] + glutamate [mitochondria]. (No1), encoded by GOT2.
- glutamate [mitochondria] + pyruvate [mitochondria] + 3.215e-05 prot_Q8TD30 [extracellular] → AKG [mitochondria] + alanine [mitochondria]. (reversible) (No1), encoded by GPT2.
- AKG [mitochondria] + alanine [mitochondria] + 2.4719e-06 prot_Q8TD30 [extracellular] → glutamate [mitochondria] + pyruvate [mitochondria]. (No1), encoded by GPT2.
- glutamate [mitochondria] + succinate semialdehyde [mitochondria] + 9.5238e-06 prot_P80404 [extracellular] → 4-aminobutyrate [mitochondria] + AKG [mitochondria]. (reversible) (No1), encoded by ABAT.
- 4-aminobutyrate [mitochondria] + AKG [mitochondria] + 9.5238e-06 prot_P80404 [extracellular] → glutamate [mitochondria] + succinate semialdehyde [mitochondria]. (No1), encoded by ABAT.
- H2O [mitochondria] + NADP+ [mitochondria] + succinate semialdehyde [mitochondria] + 1.1804e-07 prot_P00338 [extracellular] → 2 H+ [mitochondria] + NADPH [mitochondria] + succinate [mitochondria]. (No1), encoded by LDHA.
- H2O [mitochondria] + NAD+ [mitochondria] + succinate semialdehyde [mitochondria] + 4.0258e-06 prot_P51649 [extracellular] → 2 H+ [mitochondria] + NADH [mitochondria] + succinate [mitochondria]. (No1), encoded by ALDH5A1.
- AKG [mitochondria] + tyrosine [mitochondria] + 6.3131e-07 prot_P00505 [extracellular] → 4-hydroxyphenylpyruvate [mitochondria] + glutamate [mitochondria]. (No1), encoded by GOT2.
- glutamine + pyruvate → pmet_HMR_4197 in the mitochondria. (arm), encoded by AADAT or KYAT3.
- pmet_HMR_4197 [mitochondria] + 9.5785e-06 prot_Q8N5Z0 [extracellular] → 2-oxoglutaramate [mitochondria] + alanine [mitochondria]. (No1), encoded by AADAT.
- 2-oxoglutaramate [mitochondria] + H2O [mitochondria] + 1.5873e-05 prot_Q9NQR4 [extracellular] → AKG [mitochondria] + H+ [mitochondria] + NH3 [mitochondria]. (No1), encoded by NIT2.
- pmet_HMR_4197 [mitochondria] + 9.5785e-06 prot_Q6YP21 [extracellular] → 2-oxoglutaramate [mitochondria] + alanine [mitochondria]. (No2), encoded by KYAT3.
- 7.1685e-07 prot_P49448 [extracellular] + pmet_HMR_3804 [mitochondria] → glutamate [mitochondria] + H2O [mitochondria] + NADP+ [mitochondria]. (No2), encoded by GLUD2.
- 6.9514e-07 prot_P49448 [extracellular] + pmet_HMR_3804_REV [mitochondria] → AKG [mitochondria] + 2 H+ [mitochondria] + NADPH [mitochondria] + NH3 [mitochondria]. (reversible) (No2), encoded by GLUD2.
- pmet_HMR_3802 [mitochondria] + 2.1368e-06 prot_P49448 [extracellular] → glutamate [mitochondria] + H2O [mitochondria] + NAD+ [mitochondria]. (No2), encoded by GLUD2.
- 3.3467e-06 prot_P49448 [extracellular] + pmet_HMR_3802_REV [mitochondria] → AKG [mitochondria] + 2 H+ [mitochondria] + NADH [mitochondria] + NH3 [mitochondria]. (reversible) (No2), encoded by GLUD2.
- GSSG [mitochondria] + H+ [mitochondria] + NADPH [mitochondria] + 1.3228e-06 prot_P00390 [extracellular] → 2 GSH [mitochondria] + NADP+ [mitochondria]. (No1), encoded by GSR.
- 2 ATP [mitochondria] + CO2 [mitochondria] + H2O [mitochondria] + NH3 [mitochondria] + 4.8478e-05 prot_P31327 [extracellular] → 2 ADP [mitochondria] + carbamoyl-phosphate [mitochondria] + 2 H+ [mitochondria] + Pi [mitochondria]. (No1), encoded by CPS1.
- 2 ATP [mitochondria] + HCO3- [mitochondria] + NH3 [mitochondria] + 4.8478e-05 prot_P31327 [extracellular] → 2 ADP [mitochondria] + carbamoyl-phosphate [mitochondria] + H+ [mitochondria] + Pi [mitochondria]. (No1), encoded by CPS1.
- glutamine [mitochondria] + H2O [mitochondria] + 1.2626e-05 prot_O94925 [extracellular] → glutamate [mitochondria] + H+ [mitochondria] + NH3 [mitochondria]. (No1), encoded by GLS.
- GSSG [cytosol] + H+ [cytosol] + NADPH [cytosol] + 1.3228e-06 prot_P00390 [extracellular] → 2 GSH [cytosol] + NADP+ [cytosol]. (No1), encoded by GSR.
- D-alanine → alanine in the cytosol. HMR_7642, encoded by PLPBP.
- alanine → D-alanine in the cytosol. (reversible), encoded by PLPBP.
- arginine + fumarate → pmet_HMR_3813 in the cytosol. (arm), encoded by ASL or CRCP.
- pmet_HMR_3813 [cytosol] + 8.0515e-06 prot_P04424 [extracellular] → argininosuccinate [cytosol]. (No1), encoded by ASL.
- argininosuccinate → pmet_HMR_3813_REV in the cytosol. (reversible) (arm), encoded by ASL or CRCP.
- 8.4688e-05 prot_P04424 [extracellular] + pmet_HMR_3813_REV [cytosol] → arginine [cytosol] + fumarate [cytosol]. (reversible) (No1), encoded by ASL.
- 8.4688e-05 prot_O75575 [extracellular] + pmet_HMR_3813_REV [cytosol] → arginine [cytosol] + fumarate [cytosol]. (reversible) (No2), encoded by CRCP.
- pmet_HMR_3813 [cytosol] + 8.0515e-06 prot_O75575 [extracellular] → argininosuccinate [cytosol]. (No2), encoded by CRCP.
- AKG [cytosol] + aspartate [cytosol] + 8.6266e-07 prot_P17174 [extracellular] → glutamate [cytosol] + OAA [cytosol]. (No1), encoded by GOT1.
- ATP [cytosol] + glutamate [cytosol] + NH3 [cytosol] + 5.2709e-06 prot_P15104 [extracellular] → ADP [cytosol] + glutamine [cytosol] + Pi [cytosol]. (No1), encoded by GLUL.
- aspartate [cytosol] + ATP [cytosol] + glutamine [cytosol] + H2O [cytosol] + 0.0001634 prot_P08243 [extracellular] → AMP [cytosol] + asparagine [cytosol] + glutamate [cytosol] + H+ [cytosol] + PPi [cytosol]. (No1), encoded by ASNS.
- asparagine [cytosol] + H2O [cytosol] + 8.7078e-05 prot_Q7L266 [extracellular] → aspartate [cytosol] + H+ [cytosol] + NH3 [cytosol]. (No1), encoded by ASRGL1.
- aspartate [cytosol] + 1.3603e-06 prot_P07954 [extracellular] → fumarate [cytosol] + H+ [cytosol] + NH3 [cytosol]. (No1), encoded by FH.
- glutamate [cytosol] + H+ [cytosol] + 3.6075e-05 prot_Q99259 [extracellular] → 4-aminobutyrate [cytosol] + CO2 [cytosol]. (No1), encoded by GAD1.
- glutamate [cytosol] + OAA [cytosol] + 8.6266e-07 prot_P17174 [extracellular] → AKG [cytosol] + aspartate [cytosol]. (reversible) (No1), encoded by GOT1.
- glutamine [cytosol] + pyruvate [cytosol] + 9.5785e-06 prot_Q16773 [extracellular] → 2-oxoglutaramate [cytosol] + alanine [cytosol]. (No1), encoded by KYAT1.
- 2-oxoglutaramate [cytosol] + H2O [cytosol] + 1.5873e-05 prot_Q9NQR4 [extracellular] → AKG [cytosol] + H+ [cytosol] + NH3 [cytosol]. (No1), encoded by NIT2.

Genes: PLPBP, GLUD1, GLUD2, ASL, CRCP, GOT2, GOT1, FH, ASRGL1, GSR, CPS1, GLUL, GLS, ASNS, GPT2, NIT2, KYAT1, AADAT, KYAT3, LDHA, GAD1, ABAT, ALDH5A1